One subsystem of The Consensus Genome-Scale Metabolic Model of Yeast (hongzhonglu/digital_cell_course), a genome-scale metabolic model of Saccharomyces cerevisiae S288C: 12 reactions and 13 genes.

reaction | equation | compartment | EC | gene rule | PMID
3,4-dihydroxy-2-butanone-4-phosphate synthase | D-ribulose 5-phosphate → 2-hydroxy-3-oxobutyl phosphate + formate + H+ | cytoplasm | 4.1.99.12 | RIB3 [YDR487C] | 12595523
riboflavin synthase | 2-hydroxy-3-oxobutyl phosphate + 5-amino-6-(D-ribitylamino)uracil → 6,7-dimethyl-8-(1-D-ribityl)lumazine + H+ + 2 H2O + phosphate | cytoplasm | 2.5.1.78 | RIB4 [YOL143C] | -
riboflavin synthase | 2 6,7-dimethyl-8-(1-D-ribityl)lumazine + H+ → 5-amino-6-(D-ribitylamino)uracil + riboflavin | cytoplasm | 2.5.1.9 | RIB5 [YBR256C] | -
riboflavin kinase | ATP + riboflavin → ADP + FMN + H+ | cytoplasm | 2.7.1.26 | FMN1 [YDR236C] | -
FMN adenylyltransferase | ATP + FMN + H+ → diphosphate + FAD | cytoplasm | 2.7.7.2 | FAD1 [YDL045C] | -
riboflavin-5-phosphate phosphohydrolase | FMN + H2O ⇌ phosphate + riboflavin | cytoplasm | 3.1.3.2 | DIA3 [YDL024C] | -
acid phosphatase (secreted) | FMN + H2O → phosphate + riboflavin | extracellular | 3.1.3.2 | PHO5 [YBR093C] or PHO11 [YAR071W] or PHO3 [YBR092C] or PHO12 [YHR215W] | 13405892
GTP cyclohydrolase II | GTP + 3 H2O → 2,5-diamino-4-hydroxy-6-(5-phosphoribosylamino)pyrimidine + diphosphate + formate + 2 H+ | cytoplasm | 3.5.4.25 | RIB1 [YBL033C] | -
2,5-diamino-6-ribosylamino-4(3H)-pyrimidinone 5'-phosphate reductase (NADPH) | 2,5-diamino-4-hydroxy-6-(5-phosphoribosylamino)pyrimidine + H+ + NADPH → 2,5-diamino-6-(5-phosphono)ribitylamino-4(3H)-pyrimidinone + NADP(+) | cytoplasm | 1.1.1.302 | RIB7 [YBR153W] | 9068650
2,5-diamino-6-ribitylamino-4(3H)-pyrimidinone 5'-phosphate deaminase | 2,5-diamino-6-(5-phosphono)ribitylamino-4(3H)-pyrimidinone + H+ + H2O → 5-amino-6-(5-phosphoribitylamino)uracil + ammonium | cytoplasm | 3.5.4.26, 5.4.99.28 | RIB2 [YOL066C] | 9068650
pyrimidine phosphatase | 5-amino-6-(5-phosphoribitylamino)uracil + H2O → 5-amino-6-(D-ribitylamino)uracil + phosphate | cytoplasm | - | - | -
riboflavin kinase | ATP + riboflavin → ADP + FMN + H+ | mitochondrion | 2.7.1.26 | FMN1 [YDR236C] | -

Subsystem: Riboflavin metabolism